# Biofilm formation - Pseudomonas aeruginosa - Pseudomonas sp. MT-1
KEGG pathway psmt02025
Organism: Pseudomonas sp. MT-1 (Prokaryotes > Bacteria > other Gammaproteobacteria > Pseudomonas)
Projected from a reference pathway through KEGG orthologs, so not all of it need apply to this organism.
Class: Cellular Processes > Cellular community - prokaryotes

[Interactions and regulation (reference wiring, genes placed by orthology)]
  The complex of MT1_0772 [chpC] + MT1_0767 [pilI] + MT1_0768 [pilJ] + MT1_0770 [chpA] activates MT1_0766 [pilH] and MT1_0765 [pilG] by phosphorylation.
  MT1_0765 [pilG] activates MT1_2784 [adenylate cyclase]/MT1_4379 [adenylate cyclase].
  MT1_2784 [adenylate cyclase]/MT1_4379 [adenylate cyclase] is linked to MT1_4160 [crp] via 3',5'-Cyclic AMP.
  MT1_4160 [crp] represses expression of MT1_1820 [flrA].
  MT1_0766 [pilH] inhibits MT1_2784 [adenylate cyclase]/MT1_4379 [adenylate cyclase].
  MT1_2369 [two-component system, sensor histidine kinase] activates MT1_1781 [hptB] by phosphorylation.
  MT1_1781 [hptB] activates MT1_1780 [hsbR] by phosphorylation.
  MT1_1780 [hsbR] inhibits MT1_1779 [hsbA] by phosphorylation.
  MT1_1779 [hsbA] inhibits MT1_0130 [flgM]/MT1_1904 [flgM].
  MT1_0130 [flgM]/MT1_1904 [flgM] inhibits MT1_0122 [fliA]/MT1_1795 [fliA].
  MT1_0973 [ladS] activates MT1_1718 [barA].
  MT1_1718 [barA] activates MT1_2422 [uvrY] by phosphorylation.
  MT1_1892 [csrA] represses expression of MT1_0021 [stp1] group (MT1_0021 [stp1], MT1_0020 [impL], MT1_0018 [impJ], MT1_0002 [impB], MT1_0003 [impC], MT1_0854 [hcp], MT1_0007 [impH], MT1_0008 [vasG]) and MT1_2823 [pslA]/MT1_3581 [algA].
  MT1_1892 [csrA] indirectly inhibits MT1_3601 [sadC].
  MT1_1320 [retS] inhibits MT1_1718 [barA].
  3',5'-Cyclic diGMP activates MT1_0719 [pelD] and MT1_0926 [fimX].
  3',5'-Cyclic diGMP inhibits MT1_1820 [flrA].
  3',5'-Cyclic diGMP is linked to MT1_0927 [fimW] (relation type not given).
  MT1_1820 [flrA] represses expression of MT1_2823 [pslA]/MT1_3581 [algA], MT1_0716 [pelA], MT1_0717 [pelB], MT1_0718 [pelC], MT1_0719 [pelD], MT1_0720 [pelE], MT1_0721 [pelF] and MT1_0722 [pelG].

[Genes]
  MT1_0768: type IV pilus biogenesis protein PilJ [K02660]
  MT1_0767: type IV pilus biogenesis protein PilI [K02659]
  MT1_0770: sensor histidine kinase/response regulator [K06596]
  MT1_0772: putative chemotaxis protein CheW [K06598]
  MT1_0766: type IV pilus response regulator PilH [K02658]
  MT1_0765: response regulator receiver [K02657]
  MT1_2784: adenylate cyclase [K01768; EC 4.6.1.1]
  MT1_4379: adenylate cyclase [K01768; EC 4.6.1.1]
  MT1_0916: Ser/Thr protein phosphatase [K03651; EC 3.1.4.53]
  MT1_4160: DNA-binding transcriptional dual regulator Crp [K10914]
  MT1_1820: transcriptional regulator FleQ [K10941]
  MT1_4165: anthranilate synthase component I [K01657; EC 4.1.3.27]
  MT1_4163: anthranilate synthase component II [K01658; EC 4.1.3.27]
  MT1_1718: ATP-binding protein [K07678; EC 2.7.13.3]
  MT1_0973: Lost Adherence Sensor LadS [K20971]
  MT1_1320: sensor/response regulator hybrid [K20972]
  MT1_2422: DNA-binding response regulator GacA [K07689]
  MT1_1892: carbon storage regulator [K03563]
  MT1_2369: two-component sensor [K20975; EC 2.7.13.3]
  MT1_1781: hypothetical protein [K20976]
  MT1_1780: two-component response regulator [K20977]
  MT1_1779: hypothetical protein [K20978]
  MT1_0130: anti-sigma-28 factor FlgM family protein [K02398]
  MT1_1904: negative regulator of flagellin synthesis FlgM [K02398]
  MT1_0122: RNA polymerase sigma 28 subunit FliA/WhiG [K02405]
  MT1_1795: flagellar biosynthesis sigma factor [K02405]
  MT1_0021: protein phosphatase 2C domain-containing protein [K11915; EC 3.1.3.16]
  MT1_0020: type VI secretion protein IcmF [K11891]
  MT1_0018: type VI secretion protein [K11893]
  MT1_0002: type VI secretion protein [K11901]
  MT1_0003: type VI secretion protein EvpB/family [K11900]
  MT1_0854: secreted protein Hcp [K11903]
  MT1_0007: type VI secretion protein [K11895]
  MT1_0008: ClpB protein [K11907]
  MT1_3601: diguanylate cyclase [K21019; EC 2.7.7.65]
  MT1_4038: diguanylate cyclase [K21020; EC 2.7.7.65]
  MT1_2174: putative diguanylate cyclase [K21023; EC 2.7.7.65]
  MT1_1429: hypothetical protein [K21024; EC 3.1.4.52]
  MT1_2823: capsular polysaccharide biosynthesis protein [K20997]
  MT1_3581: alginate biosynthesis protein AlgA [K16011; EC 2.7.7.13, 5.3.1.8]
  MT1_0716: PelA protein [K21006]
  MT1_0717: hypothetical protein [K21007]
  MT1_0718: hypothetical protein [K21008]
  MT1_0719: protein PelD [K21009]
  MT1_0720: protein PelE [K21010]
  MT1_0721: protein PelF [K21011]
  MT1_0722: polysaccharide exporter PST family PelG [K21012]
  MT1_0926: PAS domain S-box/diguanylate cyclase (GGDEF)domain-containing protein [K21025]
  MT1_0927: molecular chaperone [K23127]
